iYLI647 (erik40021/Modeling_iGEM): Citric Acid Cycle
Organism: an organism or community that the file does not name
14 reactions.

1. aconitase (ACONT), EC 4.2.1.3
   Citrate ⇌ Isocitrate  (cytoplasm)

2. isocitrate dehydrogenase NADP (ICDHy)
   NADP+ + Isocitrate → Nicotinamide adenine dinucleotide phosphate reduced + CO2 + 2_Oxoglutarate  (cytoplasm)

3. citrate synthase (CSm), EC 2.3.3.1, 2.3.3.16, 2.3.3.3
   H2O + Acetyl_CoA + Oxaloacetate → H + Coenzyme_A + Citrate  (mitochondrion)

4. Aconitate hydratase (ACONTm), EC 4.2.1.3
   Citrate ⇌ Isocitrate  (mitochondrion)

5. Isocitrate dehydrogenase NAD (ICDHxm), EC 1.1.1.286, 1.1.1.41
   NAD+ + Isocitrate → Nicotinamide adenine dinucleotide reduced + 2_Oxoglutarate + CO2  (mitochondrion)

6. oxoglutarate dehydrogenase lipoamide (AKGDam), EC 1.2.4.2
   H + 2_Oxoglutarate + Lipoamide ⇌ CO2 + S_Succinyldihydrolipoamide  (mitochondrion)

7. oxoglutarate dehydrogenase dihydrolipoamide S succinyltransferase (AKGDbm), EC 2.3.1.61
   Coenzyme_A + S_Succinyldihydrolipoamide → Dihydrolipoamide + Succinyl_CoA  (mitochondrion)

8. Succinate CoA ligase ADP forming (SUCOASm), EC 6.2.1.5
   Coenzyme_A + ATP + Succinate ⇌ ADP + Phosphate + Succinyl_CoA  (mitochondrion)

9. Isocitrate dehydrogenase NADP (ICDHym), EC 1.1.1.42
   NADP+ + Isocitrate → 2_Oxoglutarate + Nicotinamide adenine dinucleotide phosphate reduced + CO2  (mitochondrion)

10. Itaconate CoA ligase ADP forming mitochondrial (ITCOALm), EC 6.2.1.5
   Coenzyme_A + ATP + Itaconate ⇌ ADP + Phosphate + Itaconyl_CoA  (mitochondrion)

11. ATP Citrate Lyase YL (ATPCitL)
   ATP + Coenzyme_A + Citrate → Phosphate + ADP + Oxaloacetate + Acetyl_CoA  (cytoplasm)

12. citrate synthase (CSp), EC 2.3.3.1, 2.3.3.16, 2.3.3.3
   Acetyl_CoA + Oxaloacetate + H2O → H + Coenzyme_A + Citrate  (peroxisome)

13. Isocitrate dehydrogenase NADP (ICDHyp), EC 1.1.1.42
   Isocitrate + NADP+ → 2_Oxoglutarate + CO2 + Nicotinamide adenine dinucleotide phosphate reduced  (peroxisome)

14. succinate dehydrogenase ubiquinone 6 mitochondrial (SUCD2_u6m), EC 1.3.5.1
   Succinate + Ubiquinone_6 → Ubiquinol_6 + Fumarate  (mitochondrion)